Result_T_maritima_iTZ479 (ankueken/SCC): Arabinose Metabolism
Organism: Thermotoga maritima MSB8
4 reactions and 2 genes.

- L-Arabinose -> L-Ribulose in the cytosol. L-arabinose isomerase (EC 5.3.1.4, 5.3.1.5), encoded by TM_0276.
- L-Ribulose -> L-Arabinose in the cytosol. L-arabinose isomerase (EC 5.3.1.4, 5.3.1.5), encoded by TM_0276.
- ATP + L-Ribulose -> ADP + H+ + L-Ribulose 5-phosphate in the cytosol. L-ribulokinase (L-ribulose) (reversible), encoded by TM_0284.
- ADP + H+ + L-Ribulose 5-phosphate -> ATP + L-Ribulose in the cytosol. L-ribulokinase (L-ribulose) (reversible), encoded by TM_0284.

Genes: TM_0276, TM_0284